Gut microbiome atlas model msp_0050: Citrate cycle (TCA cycle)
Organism: Anaerobutyricum hallii (metagenomic species pangenome msp_0050)
11 reactions.
The model file names no subsystems; reactions are grouped by the subsystem or pathway that their identifiers have in BiGG, VMH, KEGG or MetaCyc, so a group may be only a fragment of its pathway.

1. Oxalosuccinate:NADP+ oxidoreductase (decarboxylating) (rxn00199), EC 1.1.1.42
   H+ + Oxalosuccinate → CO2 + 2-Oxoglutarate  (cytosol)

2. 2-oxoglutarate:ferredoxin oxidoreductase (decarboxylating) (rxn14048), EC 1.2.7.3
   CoA + 2-Oxoglutarate + 2 Oxidizedferredoxin → CO2 + 2 H+ + Succinyl-CoA + 2 Reducedferredoxin  (cytosol)

3. (S)-malate:NAD+ oxidoreductase (rxn00248), EC 1.1.1.37
   NAD + L-Malate ⇌ NADH + Oxaloacetate + H+  (cytosol)

4. Pyruvate:carbon-dioxide ligase (ADP-forming) (rxn00250), EC 6.4.1.1
   ATP + Pyruvate + H2CO3 ⇌ ADP + Phosphate + Oxaloacetate + H+  (cytosol)

5. Citrate oxaloacetate-lyase ((pro-3S)-CH2COO- -> acetyl-CoA) (rxn00256), EC 2.3.3.1, 2.3.3.3, 4.1.3.7
   H2O + Acetyl-CoA + Oxaloacetate → CoA + H+ + Citrate  (cytosol)

6. citrate hydro-lyase (rxn00974), EC 4.2.1.3, 4.2.1.4
   Citrate ⇌ H2O + cis-Aconitate  (cytosol)

7. isocitrate hydro-lyase (rxn01388), EC 4.2.1.3
   Isocitrate ⇌ H2O + cis-Aconitate  (cytosol)

8. (S)-Malate hydro-lyase (rxn00799), EC 4.2.1.2
   L-Malate ⇌ H2O + Fumarate  (cytosol)

9. Succinate:ubiquinone oxidoreductase (rxn06109), EC 1.3.5.1
   Succinate + Q ⇌ Fumarate + QH2  (cytosol)

10. Isocitrate:NADP+ oxidoreductase (decarboxylating) (rxn01387), EC 1.1.1.42
   NADPH + H+ + Oxalosuccinate → NADP + Isocitrate  (cytosol)

11. Isocitrate:NAD+ oxidoreductase (decarboxylating) (rxn00505), EC 1.1.1.41, 1.1.1.286
   NAD + Isocitrate → NADH + CO2 + 2-Oxoglutarate  (cytosol)